Organism: Saccharomyces cerevisiae
Category: Metabolic

Reactions:
1. Hydrogen Ion + Glycerone phosphate + NADPH => NADP + Glycerol 3-phosphate
2. (2E)-Hexadecenoyl-CoA + Glycerol 3-phosphate => Coenzyme A + 1-palmitoylglycerol 3-phosphate; catalyst: Glycerol-3-phosphate O-acyltransferase (GPT2, SCT1)
3. Palmityl-CoA + 1-palmitoylglycerol 3-phosphate => Coenzyme A + PA(15:1(11Z)/20:1(11Z)); catalyst: oleoyl-CoA: lysophosphatidate acyltransferase (LOA1, ALE1, TGL4, SLC1, TGL5)
4. Transport: PA(15:1(11Z)/20:1(11Z)) [Mitochondrial Outer Membrane] => PA(15:1(11Z)/20:1(11Z)) [Inner Membrane]; transporter: Ups1/Mdm35p heterodimer (UPS1, MDM35)
5. Transport: PA(15:1(11Z)/20:1(11Z)) [Endoplasmic Reticulum] => PA(15:1(11Z)/20:1(11Z)) [Mitochondrial Outer Membrane]; transporter: ERMES COMPLEX (MMM1, MDM12, MDM10, MDM34)
6. PA(15:1(11Z)/20:1(11Z)) + Cytidine triphosphate + Hydrogen Ion => CDP-DG(15:1(11Z)/20:1(11Z)) + Pyrophosphate; catalyst: Phosphatidate cytidylyltransferase (CDS1, TAM41); EC 2.7.7.41
7. CDP-DG(15:1(11Z)/20:1(11Z)) + Glycerol 3-phosphate => Cytidine monophosphate + PGP(15:1(11Z)/20:1(11Z)) + Hydrogen Ion; catalyst: CDP-diacylglycerol--glycerol-3-phosphate 3-phosphatidyltransferase (PGS1); EC 2.7.8.5
8. Water + PGP(15:1(11Z)/20:1(11Z)) => PG(15:1(11Z)/20:1(11Z)) + Phosphate; catalyst: Phosphatidylglycerophosphatase GEP4, mitochondrial (GEP4); EC 3.1.3.27
9. PG(15:1(11Z)/20:1(11Z)) + CDP-DG(15:1(9Z)/20:1(11Z)) => Cytidine monophosphate + Hydrogen Ion + CL(15:1(11Z)/20:1(11Z)/15:1(9Z)/20:1(11Z)); catalyst: Cardiolipin synthase (CMP-forming) (CRD1); EC 2.7.8.41
10. CL(15:1(11Z)/20:1(11Z)/15:1(9Z)/20:1(11Z)) => CL(15:1(11Z)/20:1(11Z)/15:1(9Z)/20:1(11Z)) (the change is not specified)
11. CL(15:1(11Z)/20:1(11Z)/15:1(9Z)/20:1(11Z)) => 1-MLCL(0:0/16:0/16:0/16:0); catalyst: lipase Cldp1 (CENPK1137D_3078)
12. 1-MLCL(0:0/16:0/16:0/16:0) => 2-MLCL(16:0/16:0/16:0/0:0)
13. 2-MLCL(16:0/16:0/16:0/0:0) => 2-MLCL(16:0/16:0/16:0/0:0) (the change is not specified)
14. 2-MLCL(16:0/16:0/16:0/0:0) => CL(15:1(11Z)/20:1(11Z)/15:1(9Z)/20:1(11Z)); catalyst: transacylase Taz1p (CENPK1137D_1833)

Proteins:
Glycerol-3-phosphate O-acyltransferase 2 (GPT2, P36148); Glycerol-3-phosphate O-acyltransferase 1 (SCT1, P32784); acyl-CoA:lyso-phospholipid acyltransferase (ALE1, Q08548); Probable 1-acyl-sn-glycerol-3-phosphate acyltransferase (SLC1, P33333); Lipase 4 (TGL4, P36165); Lysophosphatidic acid:oleoyl-CoA acyltransferase 1 (LOA1, Q06508); Lipase 5 (TGL5, Q12043); CDP-diacylglycerol--glycerol-3-phosphate 3-phosphatidyltransferase (PGS1, P25578); Phosphatidate cytidylyltransferase, mitochondrial (TAM41, P53230); Phosphatidylglycerophosphatase GEP4, mitochondrial (GEP4, P38812); Protein UPS1, mitochondrial (UPS1, Q05776); Mitochondrial distribution and morphology protein 34 (MDM34, P53083); Phosphatidate cytidylyltransferase (CDS1, P38221); Mitochondrial distribution and morphology protein 35 (MDM35, O60200); Maintenance of mitochondrial morphology protein 1 (MMM1, P41800); Mitochondrial distribution and morphology protein 10 (MDM10, P18409); Mitochondrial distribution and morphology protein 12 (MDM12, Q92328); Cardiolipin synthase (CMP-forming) (CRD1, Q07560); lipase Cldp1 (CENPK1137D_3078, N1P9W4); transacylase Taz1p (CENPK1137D_1833, N1NWI7)

Metabolites:
(2E)-Hexadecenoyl-CoA; 1-MLCL(0:0/16:0/16:0/16:0); 1-palmitoylglycerol 3-phosphate; 2-MLCL(16:0/16:0/16:0/0:0); CDP-DG(15:1(11Z)/20:1(11Z)); CDP-DG(15:1(9Z)/20:1(11Z)); CL(15:1(11Z)/20:1(11Z)/15:1(9Z)/20:1(11Z)); Coenzyme A; Cytidine monophosphate; Cytidine triphosphate; Glycerol 3-phosphate; Glycerone phosphate; Hydrogen Ion; NADP; NADPH; PA(15:1(11Z)/20:1(11Z)); PG(15:1(11Z)/20:1(11Z)); PGP(15:1(11Z)/20:1(11Z)); Palmityl-CoA; Phosphate; Pyrophosphate; Water

Description:
The biosynthesis of cardiolipin (CL) begins in the endoplasmic reticulum. Glycerone phosphate interacts with an NADPH resulting in the release of NADP and glycerol 3-phosphate. Glycerol 3-phosphate reacts with glycerol-3-phosphate O-acyltransferase resulting in the release of 1-acyl-sn-glycerol 3-phosphate (lysophosphatidic acid or LysoPA). The resulting compound reacts with an acyl-CoA via lysophosphatidate acyltransferase, resulting in the release of a phosphatidic acid (PA or 1,2-diacyl-sn-glycerol 3-phosphate). Phosphatidic acid is transported to the mitochondrial outer membrane. Once in, it gets transported into the mitochondrial inner membrane. The phosphatidic acid reacts with cytidine triphosphate through a phosphatidate cytidyltransferase resulting in the release of a CDP-diacylglycerol (CDP-DG). The resulting compound reacts with a glycerol 3-phosphate through a CDP-diacylglycerol-glycerol-3-phosphate 3-phosphatidyltransferase resulting in the release of cytidine monophosphate and phosphatidylglycerophosphate (PGP). PGP reacts with phosphatidylglycerophosphatase GEP4 resulting in the release of phosphatidylglycerol (PG). PG reacts with a CDP-DG through a cardiolipin synthase resulting in the release of CL and cytidine monophosphate. Cardiolipin remodelling begins with the removal of an acyl chain to form 1-monolysocardiolipin (1-MLCL) via the lipase Cld1p. This is followed by the enzyme Taz1p transferring an acyl chain from a phospholipid (e.g. phosphatidylcholine) to reform cardiolipin.

Pathway: Cardiolipin Biosynthesis CL(15:1(11Z)/20:1(11Z)/15:1(9Z)/20:1(11Z)) (SMP0011238, PW012096)